# Histidine metabolism - Pseudomonas aeruginosa B136-33
KEGG pathway psg00340
Organism: Pseudomonas aeruginosa B136-33 (Prokaryotes > Bacteria > other Gammaproteobacteria > Pseudomonas)
The steps and any description are KEGG's general ones. This genome's genes are matched to them by orthology.
Class: Metabolism > Amino acid metabolism

[Histidine biosynthesis, PRPP => histidine (module M00026, complete in this genome)]
Step 1: 5-Phospho-alpha-D-ribose 1-diphosphate <=> 1-(5-Phospho-D-ribosyl)-ATP. 1-(5-Phospho-D-ribosyl)-ATP + Diphosphate <=> ATP + 5-Phospho-alpha-D-ribose 1-diphosphate (R01071, EC 2.4.2.17). Catalysed by ATP phosphoribosyltransferase: hisG (G655_22875); ATP phosphoribosyltransferase regulatory subunit: hisZ (G655_26040).
Step 2: 1-(5-Phospho-D-ribosyl)-ATP => Phosphoribosyl-AMP. 1-(5-Phospho-D-ribosyl)-ATP + H2O <=> Phosphoribosyl-AMP + Diphosphate (R04035, EC 3.6.1.31). Catalysed by phosphoribosyl-ATP pyrophosphohydrolase: hisE (G655_26685).
Step 3: Phosphoribosyl-AMP => 5-(5-Phospho-D-ribosylaminoformimino)-1-(5-phosphoribosyl)-imidazole-4-carboxamide. Phosphoribosyl-AMP + H2O <=> 5-(5-Phospho-D-ribosylaminoformimino)-1-(5-phosphoribosyl)-imidazole-4-carboxamide (R04037, EC 3.5.4.19). Catalysed by phosphoribosyl-AMP cyclohydrolase: hisI (G655_26680).
Step 4: 5-(5-Phospho-D-ribosylaminoformimino)-1-(5-phosphoribosyl)-imidazole-4-carboxamide <=> N-(5'-Phospho-D-1'-ribulosylformimino)-5-amino-1-(5''-phospho-D-ribosyl)-4-imidazolecarboxamide (R04640, EC 5.3.1.16). Catalysed by phosphoribosylformimino-5-aminoimidazole carboxamide ribotide isomerase: G655_27055.
Step 5: N-(5'-Phospho-D-1'-ribulosylformimino)-5-amino-1-(5''-phospho-D-ribosyl)-4-imidazolecarboxamide => D-erythro-1-(Imidazol-4-yl)glycerol 3-phosphate. N-(5'-Phospho-D-1'-ribulosylformimino)-5-amino-1-(5''-phospho-D-ribosyl)-4-imidazolecarboxamide + L-Glutamine <=> D-erythro-1-(Imidazol-4-yl)glycerol 3-phosphate + 1-(5'-Phosphoribosyl)-5-amino-4-imidazolecarboxamide + L-Glutamate (R04558, EC 4.3.2.10). Catalysed by imidazole glycerol-phosphate synthase subunit HisF: G655_27050; imidazole glycerol-phosphate synthase subunit HisH: hisH (G655_27065).
Step 6: D-erythro-1-(Imidazol-4-yl)glycerol 3-phosphate => 3-(Imidazol-4-yl)-2-oxopropyl phosphate. D-erythro-1-(Imidazol-4-yl)glycerol 3-phosphate <=> 3-(Imidazol-4-yl)-2-oxopropyl phosphate + H2O (R03457, EC 4.2.1.19). Catalysed by imidazoleglycerol-phosphate dehydratase: hisB (G655_27070).
Step 7: 3-(Imidazol-4-yl)-2-oxopropyl phosphate <=> L-Histidinol phosphate. L-Histidinol phosphate + 2-Oxoglutarate <=> 3-(Imidazol-4-yl)-2-oxopropyl phosphate + L-Glutamate (R03243, EC 2.6.1.9). Catalysed by histidinol-phosphate aminotransferase: G655_09020, G655_12365, G655_22865.
Step 8: L-Histidinol phosphate => L-Histidinol. L-Histidinol phosphate + H2O <=> L-Histidinol + Orthophosphate (R03013, EC 3.1.3.15). Catalysed by histidinol-phosphatase: G655_01700, G655_19525.
Step 9: L-Histidinol => L-Histidinal. L-Histidinol + NAD+ <=> L-Histidinal + NADH + H+ (R03012, EC 1.1.1.23). Catalysed by histidinol dehydrogenase: hisD (G655_22870).
Step 10: L-Histidinal => L-Histidine. L-Histidinal + H2O + NAD+ <=> L-Histidine + NADH + H+ (R01163, EC 1.1.1.23). Catalysed by histidinol dehydrogenase: hisD.

[Histidine degradation, histidine => N-formiminoglutamate => glutamate (module M00045, complete in this genome)]
Step 1: L-Histidine => Urocanate. L-Histidine <=> Urocanate + Ammonia (R01168, EC 4.3.1.3). Catalysed by histidine ammonia-lyase: G655_26815, G655_26840.
Step 2: Urocanate => 4-Imidazolone-5-propanoate. 4-Imidazolone-5-propanoate <=> Urocanate + H2O (R02914, EC 4.2.1.49). Catalysed by urocanate hydratase: G655_26850.
Step 3: 4-Imidazolone-5-propanoate => N-Formimino-L-glutamate. 4-Imidazolone-5-propanoate + H2O <=> N-Formimino-L-glutamate (R02288, EC 3.5.2.7). Catalysed by imidazolonepropionase: G655_26810.
Step 4: N-Formimino-L-glutamate => N-Formyl-L-glutamate. N-Formimino-L-glutamate + H2O <=> N-Formyl-L-glutamate + Ammonia (R02286, EC 3.5.3.13). Catalysed by formimidoylglutamate deiminase: G655_26880.
Step 5: N-Formyl-L-glutamate => L-Glutamate. N-Formyl-L-glutamate + H2O <=> Formate + L-Glutamate (R00525, EC 3.5.1.68). Catalysed by N-formylglutamate deformylase: G655_26805.
- Alternative to steps 4-5: N-Formimino-L-glutamate => L-Glutamate. N-Formimino-L-glutamate + H2O <=> L-Glutamate + Formamide (R02285, EC 3.5.3.8). Catalysed by formiminoglutamase: G655_08970.

[Further reactions]
- L-Glutamate + L-Cysteine => gamma-L-Glutamyl-L-cysteine. ATP + L-Glutamate + L-Cysteine <=> ADP + Orthophosphate + gamma-L-Glutamyl-L-cysteine (R00894, EC 6.3.2.2). Catalysed by glutamate---cysteine ligase: G655_27390.
- Imidazole-4-acetaldehyde => Imidazole-4-acetate. Imidazole-4-acetaldehyde + NAD+ + H2O <=> Imidazole-4-acetate + NADH + H+ (R04065, EC 1.2.1.3). Catalysed by aldehyde dehydrogenase (NAD+): G655_25835.
- N-Methylhistamine => Methylimidazole acetaldehyde. N-Methylhistamine + H2O + Oxygen <=> Methylimidazole acetaldehyde + Ammonia + Hydrogen peroxide (R04674, EC 1.4.3.4). Catalysed by monoamine oxidase: G655_02145.

[Modules complete in this genome]
- Histidine biosynthesis, PRPP => histidine (M00026)
- Histidine degradation, histidine => N-formiminoglutamate => glutamate (M00045)
